Path2Models BMID000000140748: Lipoic acid metabolism
Organism: Burkholderia pseudomallei MSHR346
4 reactions and 2 genes.
The model assigns no subsystems; reactions are grouped by the KEGG pathway of their KEGG reaction, so a group may be only a fragment of its pathway. Arrows are two-way because the pipeline did not curate directions.

1. protein N6-(octanoyl)lysine:sulfur sulfurtransferase (MNXR60506_i), EC 2.8.1.8
   2 5'-deoxyadenosine + 2 L-methionine zwitterion + a [lipoyl-carrier protein] N6-lipoyl-L-lysine <-> 2 S-adenosyl-L-methionine + Protein N6-(octanoyl)lysine + 2 a sulfur acceptor  (intracellular)
   Genes: GBP346_A0372

2. octanoyl-[acp]:protein N6-octanoyltransferase (MNXR48828_i), EC 2.3.1.181
   apoprotein + octanoyl-[acyl-carrier protein] <-> Protein N6-(octanoyl)lysine + holo-[acyl-carrier protein]  (intracellular)
   Genes: GBP346_A0371

3. lipoyl-[acp]:protein N6-lipoyltransferase (MNXR60508_i), EC 2.3.1.181
   holo-[acyl-carrier protein] + a [lipoyl-carrier protein] N6-lipoyl-L-lysine <-> Lipoyl-[acp] + apoprotein  (intracellular)
   Genes: GBP346_A0371

4. octanoyl-[acp]:sulfur sulfurtransferase (MNXR60507_i), EC 2.8.1.8
   2 5'-deoxyadenosine + 2 L-methionine zwitterion + Lipoyl-[acp] <-> 2 S-adenosyl-L-methionine + 2 a sulfur acceptor + octanoyl-[acyl-carrier protein]  (intracellular)
   Genes: GBP346_A0372

Genes: GBP346_A0372, GBP346_A0371